Methanospirillum_hungatei_JF-1 (thepanlab/ProStoichiometric): Pyruvate metabolism
Organism: Methanospirillum hungatei
7 reactions and 6 genes.
The model file names no subsystems; reactions are grouped by the subsystem or pathway that their identifiers have in BiGG, VMH, KEGG or MetaCyc, so a group may be only a fragment of its pathway.

1. AADb
   Acetate + ATP ⇌ Acetyl-adenylate + Diphosphate  (cytosol)
   Genes: WP_011447416.1

2. AADa
   Acetyl-adenylate + CoA ⇌ Acetyl-CoA + AMP  (cytosol)
   Genes: WP_011447416.1

3. Acetyl-CoA synthetase (ACS), EC 6.2.1.1
   Acetate + ATP + CoA → Acetyl-CoA + AMP + Diphosphate  (cytosol)
   Genes: WP_011447416.1

4. Alcohol dehydrogenase (ethanol) (ALCD2x), EC 1.1.1.1, 1.1.1.71
   Ethanol + NAD+ ⇌ Acetaldehyde + H+ + NADH  (cytosol)
   Genes: WP_011447243.1

5. D-lactate dehydrogenase (LDH_D), EC 1.1.1.28
   D-Lactate + NAD+ ⇌ H+ + NADH + Pyruvate  (cytosol)

6. Sodium transport out via ABC system (NAabcO), EC 3.6.3.15, 3.6.3.7
   ATP [cytosol] + H2O [cytosol] + Sodium [cytosol] → ADP [cytosol] + H+ [cytosol] + Sodium [extracellular space] + Phosphate [cytosol]
   Genes: WP_011448467.1 or (WP_011448743.1 and WP_011448744.1)

7. Oxaloacetate decarboxylase (OAADC), EC 1.1.1.38, 1.1.1.40, 4.1.1.3
   H+ + Oxaloacetate → CO2 + Pyruvate  (cytosol)
   Genes: WP_011447219.1